One subsystem of Achromobacter xylosoxidans GCA_016599195.1 (cristalzucsd/Achromobacter_xylosoxidans), a genome-scale metabolic model of Achromobacter xylosoxidans: 27 reactions and 22 genes.
The model file names no subsystems; reactions are grouped by the subsystem or pathway that their identifiers have in BiGG, VMH, KEGG or MetaCyc, so a group may be only a fragment of its pathway.

reaction | equation | compartment | EC | gene rule | PMID
Dihydroorotase | (S)-Dihydroorotate + H2O <-> H+ + N-Carbamoyl-L-aspartate | cytoplasm | 3.5.2.3 | G_MBK1978049__46__1 | -
Orotidine-5'-phosphate decarboxylase | H+ + Orotidine 5'-phosphate -> UMP + CO2 | cytoplasm | 4.1.1.23 | G_MBK1982246__46__1 | -
Orotate phosphoribosyltransferase | Orotidine 5'-phosphate + Diphosphate <-> 5-Phospho-alpha-D-ribose 1-diphosphate + Orotate | cytoplasm | 2.4.2.10 | G_MBK1982835__46__1 | -
Glutamine phosphoribosyldiphosphate amidotransferase | L-Glutamine + H2O + 5-Phospho-alpha-D-ribose 1-diphosphate -> Diphosphate + L-Glutamate + 5-Phospho-beta-D-ribosylamine | cytoplasm | 2.4.2.14 | G_MBK1979657__46__1 or G_MBK1979657__46__1 | -
Phosphoribosylglycinamide synthase | ATP + Glycine + 5-Phospho-beta-D-ribosylamine <-> H+ + ADP + Phosphate + N1-(5-Phospho-D-ribosyl)glycinamide | cytoplasm | 6.3.4.13 | G_MBK1979015__46__1 | -
Phosphoribosylglycinamide formyltransferase | 10-Formyltetrahydrofolate + N1-(5-Phospho-D-ribosyl)glycinamide <-> H+ + 5,6,7,8-Tetrahydrofolate + N2-Formyl-N1-(5-phospho-D-ribosyl)glycinamide | cytoplasm | 2.1.2.2 | G_MBK1980873__46__1 | -
Phosphoribosylformylglycinamidine synthase | ATP + L-Glutamine + H2O + N2-Formyl-N1-(5-phospho-D-ribosyl)glycinamide -> 2-(Formamido)-N1-(5-phospho-D-ribosyl)acetamidine + H+ + ADP + Phosphate + L-Glutamate | cytoplasm | 6.3.5.3 | G_MBK1980723__46__1 or G_MBK1980723__46__1 | -
Phosphoribosylaminoimidazole synthase | 2-(Formamido)-N1-(5-phospho-D-ribosyl)acetamidine + ATP -> 2 H+ + ADP + 5-amino-1-(5-phospho-D-ribosyl)imidazole + Phosphate | cytoplasm | 6.3.3.1 | G_MBK1978166__46__1 | -
Phosphoribosylaminoimidazole carboxylase | 5-amino-1-(5-phospho-D-ribosyl)imidazole + ATP + Bicarbonate -> H+ + ADP + Phosphate + 5-phosphoribosyl-5-carboxyaminoimidazole | cytoplasm | 6.3.4.18 | G_MBK1981823__46__1 | -
Phosphoribosylaminoimidazole carboxylase (mutase rxn) | 5-amino-1-(5-phospho-D-ribosyl)imidazole-4-carboxylate <-> 5-phosphoribosyl-5-carboxyaminoimidazole | cytoplasm | 5.4.99.18 | G_MBK1981824__46__1 | -
Phosphoribosylaminoimidazolecarboxamide formyltransferase | 10-Formyltetrahydrofolate + 5-Amino-1-(5-Phospho-D-ribosyl)imidazole-4-carboxamide <-> 5,6,7,8-Tetrahydrofolate + 5-Formamido-1-(5-phospho-D-ribosyl)imidazole-4-carboxamide | cytoplasm | 2.1.2.3 | G_MBK1978271__46__1 | -
IMP cyclohydrolase | IMP + H2O <-> 5-Formamido-1-(5-phospho-D-ribosyl)imidazole-4-carboxamide | cytoplasm | 2.1.2.3, 3.5.4.10 | G_MBK1978271__46__1 | -
GAR transformylase-T | ATP + Formate + N1-(5-Phospho-D-ribosyl)glycinamide -> H+ + ADP + Phosphate + N2-Formyl-N1-(5-phospho-D-ribosyl)glycinamide | cytoplasm | 2.1.2.- | G_MBK1982799__46__1 | -
Dihydoorotic acid dehydrogenase (quinone8) | (S)-Dihydroorotate + Ubiquinone-8 -> Ubiquinol-8 + Orotate | cytoplasm | - | G_MBK1978301__46__1 | -
CTP synthase (glutamine) | ATP + UTP + L-Glutamine + H2O -> 2 H+ + CTP + ADP + Phosphate + L-Glutamate | cytoplasm | 6.3.4.2 | G_MBK1978613__46__1 | -
Aspartate carbamoyltransferase | L-Aspartate + Carbamoyl phosphate -> H+ + Phosphate + N-Carbamoyl-L-aspartate | cytoplasm | 2.1.3.2 | G_MBK1977834__46__1 or G_MBK1978839__46__1 | -
Phosphoribosylaminoimidazolesuccinocarboxamide synthase | L-Aspartate + 5-amino-1-(5-phospho-D-ribosyl)imidazole-4-carboxylate + ATP -> H+ + ADP + Phosphate + (S)-2-[5-Amino-1-(5-phospho-D-ribosyl)imidazole-4-carboxamido]succinate | cytoplasm | 6.3.2.6 | G_MBK1981827__46__1 | -
Adenylosuccinate lyase | (S)-2-[5-Amino-1-(5-phospho-D-ribosyl)imidazole-4-carboxamido]succinate <-> 5-Amino-1-(5-Phospho-D-ribosyl)imidazole-4-carboxamide + Fumarate | cytoplasm | 4.3.2.2 | G_MBK1978898__46__1 | -
Adenylsuccinate lyase | N6-(1,2-Dicarboxyethyl)-AMP <-> Fumarate + AMP | cytoplasm | 4.3.2.2 | G_MBK1978898__46__1 | -
Fumarate dependent DHORD | (S)-Dihydroorotate + Fumarate -> Orotate + Succinate | cytoplasm | 1.3.98.1 | - | -
Purine Nucleoside Phorphoramidase | GMP-N-?-(N-?-acetyl lysine methyl ester) 5'-phosphoramidate + H2O -> N-?-acetyl lysine methyl ester + GMP | cytoplasm | - | G_MBK1977417__46__1 | -
GMP reductase | 2 H+ + GMP + NADPH -> IMP + Ammonium + NADP+ | cytoplasm | 1.7.1.7 | G_MBK1980609__46__1 | -
IMP dehydrogenase | IMP + NAD+ + H2O -> H+ + Xanthosine 5'-phosphate + NADH | cytoplasm | 1.1.1.205 | G_MBK1980609__46__1 | -
GMP synthase | ATP + L-Glutamine + Xanthosine 5'-phosphate + H2O -> 2 H+ + Diphosphate + L-Glutamate + GMP + AMP | cytoplasm | 6.3.5.2 | G_MBK1980608__46__1 | -
GMP synthase | Ammonium + ATP + Xanthosine 5'-phosphate -> 2 H+ + Diphosphate + GMP + AMP | cytoplasm | 6.3.5.2 | G_MBK1980608__46__1 | -
Adenylosuccinate synthase | L-Aspartate + IMP + GTP -> 2 H+ + Phosphate + GDP + N6-(1,2-Dicarboxyethyl)-AMP | cytoplasm | 6.3.4.4 | G_MBK1979085__46__1 | -
Dihydroorotic acid (menaquinone-8) | (S)-Dihydroorotate + Menaquinone 8 -> Menaquinol 8 + Orotate | cytoplasm | - | - | -

Genes: G_MBK1978049__46__1, G_MBK1982246__46__1, G_MBK1982835__46__1, G_MBK1978271__46__1, G_MBK1980609__46__1, G_MBK1981824__46__1, G_MBK1978898__46__1, G_MBK1978301__46__1, G_MBK1978613__46__1, G_MBK1979085__46__1, G_MBK1977834__46__1, G_MBK1978839__46__1, G_MBK1980608__46__1, G_MBK1979015__46__1, G_MBK1980723__46__1, G_MBK1981823__46__1, G_MBK1981827__46__1, G_MBK1978166__46__1, G_MBK1977417__46__1, G_MBK1980873__46__1, G_MBK1982799__46__1, G_MBK1979657__46__1

Subsystem: Purine and Pyrimidine Biosynthesis